One subsystem of Listeria_grayi_DSM_20601 (opencobra/cobratoolbox), a genome-scale metabolic model of Listeria grayi DSM 20601: 18 reactions and 4 genes.

reaction | equation | compartment | EC | gene rule | PMID
Hydrolysis of L-alanyl-L-aspartate | H2O + L-alanyl-L-aspartate <=> L-aspartate(1-) + L-alanine | cytosol | - | 525367.9.peg.1382 or 525367.9.peg.2056 or 525367.9.peg.2412 or 525367.9.peg.549 | -
Hydrolysis of L-alanyl-L-glutamine | H2O + L-alanyl-L-glutamine <=> L-glutamine + L-alanine | cytosol | - | 525367.9.peg.1382 or 525367.9.peg.2056 or 525367.9.peg.2412 or 525367.9.peg.549 | -
Hydrolysis of L-alanyl-L-glutamate | H2O + L-alanyl-L-glutamate <=> L-glutamate(1-) + L-alanine | cytosol | - | 525367.9.peg.1382 or 525367.9.peg.2056 or 525367.9.peg.2412 or 525367.9.peg.549 | -
Hydrolysis of L-alanylglycine | H2O + L-alanylglycine <=> Glycine + L-alanine | cytosol | - | 525367.9.peg.1382 or 525367.9.peg.2056 or 525367.9.peg.2412 or 525367.9.peg.549 | -
Hydrolysis of L-alanyl-L-histidine | H2O + L-alanyl-L-histidine <=> L-alanine + L-histidine | cytosol | - | 525367.9.peg.1382 or 525367.9.peg.2056 or 525367.9.peg.2412 or 525367.9.peg.549 | -
Hydrolysis of L-alanyl-L-leucine | H2O + L-alanyl-L-leucine <=> L-alanine + L-leucine | cytosol | - | 525367.9.peg.1382 or 525367.9.peg.2056 or 525367.9.peg.2412 or 525367.9.peg.549 | -
Hydrolysis of L-alanyl-L-threonine | H2O + L-alanyl-L-threonine <=> L-alanine + L-threonine | cytosol | - | 525367.9.peg.1382 or 525367.9.peg.2056 or 525367.9.peg.2412 or 525367.9.peg.549 | -
Hydrolysis of L-methionyl-L-alanine | H2O + L-methionyl-L-alanine <=> L-alanine + L-methionine | cytosol | - | 525367.9.peg.1382 or 525367.9.peg.2056 or 525367.9.peg.2412 or 525367.9.peg.549 | -
Hydrolysis of Glycyl-L-methionine | H2O + Glycyl-L-methionine <=> Glycine + L-methionine | cytosol | - | 525367.9.peg.1382 or 525367.9.peg.2056 or 525367.9.peg.2412 or 525367.9.peg.549 | -
Hydrolysis of Glycyl-L-asparagine | H2O + Glycyl-L-asparagine <=> Glycine + L-asparagine | cytosol | - | 525367.9.peg.1382 or 525367.9.peg.2056 or 525367.9.peg.2412 or 525367.9.peg.549 | -
Hydrolysis of Glycyl-L-aspartate | H2O + Glycyl-L-aspartate <=> Glycine + L-aspartate(1-) | cytosol | - | 525367.9.peg.1382 or 525367.9.peg.2056 or 525367.9.peg.2412 or 525367.9.peg.549 | -
Hydrolysis of Glycyl-L-glutamine | H2O + Glycyl-L-glutamine <=> Glycine + L-glutamine | cytosol | - | 525367.9.peg.1382 or 525367.9.peg.2056 or 525367.9.peg.2412 or 525367.9.peg.549 | -
Hydrolysis of Glycyl-L-glutamate | H2O + Glycyl-L-glutamate <=> Glycine + L-glutamate(1-) | cytosol | - | 525367.9.peg.1382 or 525367.9.peg.2056 or 525367.9.peg.2412 or 525367.9.peg.549 | -
hydrolysis of Glycylleucine in the small intestine for cellular uptake | H2O + Glycylleucine <=> Glycine + L-leucine | cytosol | 3.4.11.2 | 525367.9.peg.1382 or 525367.9.peg.2056 or 525367.9.peg.2412 or 525367.9.peg.549 | -
hydrolysis of glycylphenylalanine | H2O + Glycylphenylalanine <=> Glycine + L-phenylalanine | cytosol | 3.4.11.2, 3.4.13 | 525367.9.peg.1382 or 525367.9.peg.2056 or 525367.9.peg.2412 or 525367.9.peg.549 | -
hydrolysis of Prolylglycine in the small intestine for cellular uptake | H2O + Glycylproline <=> Glycine + L-proline | cytosol | 3.4.13.18 | 525367.9.peg.1382 or 525367.9.peg.2056 or 525367.9.peg.2412 or 525367.9.peg.549 | -
Hydrolysis of Glycyl-L-tyrosine | H2O + Glycyl-L-tyrosine <=> Glycine + L-tyrosine | cytosol | - | 525367.9.peg.1382 or 525367.9.peg.2056 or 525367.9.peg.2412 or 525367.9.peg.549 | -
Gly-Cys aminopeptidase | H2O + Gly-Cys => Glycine + L-cysteine | cytosol | - | 525367.9.peg.1382 or 525367.9.peg.2056 or 525367.9.peg.2412 or 525367.9.peg.549 | -

Genes: 525367.9.peg.1382, 525367.9.peg.2056, 525367.9.peg.2412, 525367.9.peg.549

Subsystem: Peptide metabolism